154046.226 (emmamglass/ProbioticsAndWomensHealth): Phenylpropanoid biosynthesis
Organism: Hungatella hathewayi
4 reactions and 21 genes.
The model file names no subsystems; reactions are grouped by the subsystem or pathway that their identifiers have in BiGG, VMH, KEGG or MetaCyc, so a group may be only a fragment of its pathway.
The model names genes by KEGG entries, such as byl:A4V09_09430. These are probably homologs, not this organism's own genes.

reaction | equation | compartment | EC | gene rule | PMID
Beta-D-Glucosyl-2-Coumarinate Glucohydrolase | beta-D-Glucosyl-2-coumarinate + H2O <-> 2-Coumarinate + beta-D-Glucose | cytosol | 3.2.1.21 | byl:A4V09_09430 or bco:Bcell_0705 or blg:BIL_19840 or rim:ROI_37790 or rob:CK5_16390 or cle:Clole_2594 or hpk:Hprae_0105 or now:GBF35_11770 or bpro:PMF13cell1_00380 or mfol:DXT68_14260 or lpk:LACPI_0678 or pfla:Pflav_048140 or taz:TREAZ_2383 or lacy:A4V08_36015 or noa:BKM31_32915 or roc:HF520_04315 or rgn:RGna_12095 or cdy:F3K33_23795 or now:GBF35_32505 | -
S-Adenosyl-L-Methionine:Caffeoyl-Coa 3-O-Methyltransferase | 5-Hydroxyferuloyl-CoA + S-Adenosyl-L-methionine <-> Sinapoyl-CoA + S-Adenosyl-homocysteine + H+ | cytosol | 2.1.1.104 | bce:BC4378 | -
phenylacrylic acid decarboxylase | 4-Coumarate + H+ -> 4-Vinylphenol + CO2 | cytosol | 4.1.1.- | tpz:Tph_c23880 | -
rxn02415 | Caffeate + H+ -> 3,4-Dihydroxystyrene + CO2 | cytosol | 4.1.1.- | tpz:Tph_c23880 | -

Genes: byl:A4V09_09430, bco:Bcell_0705, blg:BIL_19840, rim:ROI_37790, rob:CK5_16390, cle:Clole_2594, hpk:Hprae_0105, now:GBF35_11770, bpro:PMF13cell1_00380, mfol:DXT68_14260, lpk:LACPI_0678, pfla:Pflav_048140, taz:TREAZ_2383, lacy:A4V08_36015, noa:BKM31_32915, roc:HF520_04315, rgn:RGna_12095, cdy:F3K33_23795, now:GBF35_32505, bce:BC4378, tpz:Tph_c23880